Lipopolysaccharide Biosynthesis / Recycling in Pseudomonas putida KT2440
Subsystem of IJN1463EXP_duplicated (brsynth/damn_library), a genome-scale metabolic model of Pseudomonas putida KT2440. It holds 9 reactions and 8 genes.
The model file names no subsystems; reactions are grouped by the subsystem or pathway that their identifiers have in BiGG, VMH, KEGG or MetaCyc, so a group may be only a fragment of its pathway.

reaction | equation | compartment | EC | gene rule | PMID
KDOPS: 3-deoxy -D-manno-octulosonic -acid 8-phosphate synthase | D-Arabinose 5-phosphate + H2O + Phosphoenolpyruvate => 3-Deoxy-D-manno-octulosonate 8-phosphate + Phosphate | cytosol | 2.5.1.55 | kdsA-I [PP_1611] or kdsA-II [PP_1807] | -
KDOPP: 3-deoxy-manno-octulosonate-8-phosphatase | H2O + 3-Deoxy-D-manno-octulosonate 8-phosphate => 3-Deoxy-D-manno-2-octulosonate + Phosphate | cytosol | 3.1.3.45 | kdsC [PP_0956] | -
KDOCT2: 3-deoxy-manno-octulosonate cytidylyltransferase | CTP + 3-Deoxy-D-manno-2-octulosonate => CMP-3-deoxy-D-manno-octulosonate + Diphosphate | cytosol | 2.7.7.38 | kdsB [PP_1902] | -
S7PI: Sedoheptulose 7-phosphate isomerase | Sedoheptulose 7-phosphate => D-Glycero-D-manno-heptose 7-phosphate | cytosol | 5.3.1.28 | diaA [PP_1323] | -
GMHEPK: D-glycero-D-manno-heptose 7-phosphate kinase | ATP + D-Glycero-D-manno-heptose 7-phosphate => ADP + D-Glycero-D-manno-heptose 1,7-bisphosphate + H+ | cytosol | - | hldE [PP_4934] | -
GMHEPPA: D-glycero-D-manno-heptose 1,7-bisphosphate phosphatase | D-Glycero-D-manno-heptose 1,7-bisphosphate + H2O => D-Glycero-D-manno-heptose 1-phosphate + Phosphate | cytosol | - | gmhB [PP_0059] | -
GMHEPAT: D-glycero-D-manno-hepose 1-phosphate adenyltransferase | ATP + D-Glycero-D-manno-heptose 1-phosphate + H+ => ADP-D-glycero-D-manno-heptose + Diphosphate | cytosol | 2.7.7.70 | hldE [PP_4934] | -
AGMHE: ADP-D-glycero-D-manno-heptose epimerase | ADP-D-glycero-D-manno-heptose => ADP-L-glycero-D-manno-heptose | cytosol | 5.1.3.20 | PP_0501 | -
UDCPPtppi: Undecaprenyl phosphate transport (cytoplasm to periplasm) | Undecaprenyl phosphate [periplasm] => Undecaprenyl phosphate [cytosol] | several | - | - | -